# Cardiolipin Biosynthesis CL(i-13:0/a-13:0/i-20:0/i-22:0)[rac] (SMP0357751)

Organism: Homo sapiens
Category: Metabolite Pathway / Metabolic

## Description
Cardiolipin (CL) is an important component of the inner mitochondrial membrane where it constitutes about 20% of the total lipid composition. It is essential for the optimal function of numerous enzymes that are involved in mitochondrial energy metabolism (Wikipedia). Cardiolipin biosynthesis occurs mainly in the mitochondria, but there also exists an alternative synthesis route for CDP-diacylglycerol that takes place in the endoplasmic reticulum. This second route may supplement this pathway. All membrane-localized enzymes are coloured dark green in the image. First, dihydroxyacetone phosphate (or glycerone phosphate) from glycolysis is used by the cytosolic enzyme glycerol-3-phosphate dehydrogenase [NAD(+)] to synthesize sn-glycerol 3-phosphate. Second, the mitochondrial outer membrane enzyme glycerol-3-phosphate acyltransferase esterifies an acyl-group to the sn-1 position of sn-glycerol 3-phosphate to form 1-acyl-sn-glycerol 3-phosphate (lysophosphatidic acid or LPA). Third, the enzyme 1-acyl-sn-glycerol-3-phosphate acyltransferase converts LPA into phosphatidic acid (PA or 1,2-diacyl-sn-glycerol 3-phosphate) by esterifying an acyl-group to the sn-2 position of the glycerol backbone. PA is then transferred to the inner mitochondrial membrane to continue cardiolipin synthesis. Fourth, magnesium-dependent phosphatidate cytidylyltransferase catalyzes the conversion of PA into CDP-diacylglycerol. Fifth, CDP-diacylglycerol--glycerol-3-phosphate 3-phosphatidyltransferase synthesizes phosphatidylglycerophosphate (PGP). Sixth, phosphatidylglycerophosphatase and protein-tyrosine phosphatase dephosphorylates PGP to form phosphatidylglycerol (PG). Last, cardiolipin synthase catalyzes the synthesis of cardiolipin by transferring a phosphatidyl group from a second CDP-diacylglycerol to PG. It requires a divalent metal cation cofactor.

## Proteins
Glycerol-3-phosphate dehydrogenase [NAD(+)], cytoplasmic (GPD1, P21695); 1-Acyl-sn-glycerol-3-phosphate acyltransferase epsilon (AGPAT5, Q9NUQ2); Phosphatidate cytidylyltransferase 2 (CDS2, O95674); CDP-diacylglycerol--glycerol-3-phosphate 3-phosphatidyltransferase, mitochondrial (PGS1, Q32NB8); Phosphatidylglycerophosphatase and protein-tyrosine phosphatase 1 (PTPMT1, Q8WUK0); Cardiolipin synthase (CRLS1, Q9UJA2); Glycerol-3-phosphate acyltransferase

## Genes in the diagram
GPAM

## Metabolites
Anteisotridecanoyl-CoA; CDP-DG(i-13:0/a-13:0); CDP-DG(i-20:0/i-22:0); Coenzyme A; Cytidine monophosphate; Cytidine triphosphate; Dihydroxyacetone phosphate; Glycerol 3-phosphate; Hydrogen Ion; Isotridecanoyl-CoA; LysoPA(i-13:0/0:0); NAD; NADH; PA(i-13:0/a-13:0); PG(16:0/16:0); PGP(i-13:0/a-13:0); Phosphate; Pyrophosphate; Water

## Reactions among these elements
1. Dihydroxyacetone phosphate + NADH => Glycerol 3-phosphate + NAD; catalysed by Glycerol-3-phosphate dehydrogenase [NAD(+)], cytoplasmic (GPD1)
2. Isotridecanoyl-CoA + Glycerol 3-phosphate => Coenzyme A + LysoPA(i-13:0/0:0); catalysed by Glycerol-3-phosphate acyltransferase (GPAM)
3. LysoPA(i-13:0/0:0) + Anteisotridecanoyl-CoA => PA(i-13:0/a-13:0) + Coenzyme A; catalysed by 1-Acyl-sn-glycerol-3-phosphate acyltransferase epsilon (AGPAT5)
4. Cytidine triphosphate + PA(i-13:0/a-13:0) => Pyrophosphate + CDP-DG(i-13:0/a-13:0); catalysed by Phosphatidate cytidylyltransferase 2 (CDS2)
5. CDP-DG(i-13:0/a-13:0) + Glycerol 3-phosphate => PGP(i-13:0/a-13:0) + Cytidine monophosphate; catalysed by CDP-diacylglycerol--glycerol-3-phosphate 3-phosphatidyltransferase, mitochondrial (PGS1)

## References
PMID 16678169, PMID 21173190, PMID 22409430, PMID 16460752, PMID 24549054, PMID 7772607, PMID 14702039, PMID 17974005